Generated by homology with MetaCyc database (JunGeng/Microbiota-D3): dTDP-4-O-demethyl-beta-L-noviose biosynthesis
Organism: an organism or community that the file does not name
3 reactions and 4 genes.

1. glucose-1-phosphate thymidylyltransferase;dTDP-glucose pyrophosphorylase, EC 2.7.7.24
   alpha-D-glucopyranose 1-phosphate + H+ + dTTP → dTDP-alpha-D-glucose + diphosphate  (system)
   Genes: WP_004605732.1 or WP_004606706.1

2. dTDP-glucose 4,6-dehydratase;dTDP-D-glucose 4,6-dehydratase;dTDP-glucose-4,6-dehydratase, EC 4.2.1.46
   dTDP-alpha-D-glucose → dTDP-4-dehydro-6-deoxy-alpha-D-glucopyranose + H2O  (system)
   Genes: WP_009248668.1

3. dTDP-4-dehydro-6-deoxy-alpha-D-glucose 3,5-epimerase;dTDP-4-dehydrorhamnose 3,5-epimerase;dTDP-4-keto-6-deoxyglucose 3,5-epimerase;dTDP-4-dehydro-6-deoxy-glucose-3,5-epimerase;dTDP-alpha-L-rhamnose synthase, EC 5.1.3.13
   dTDP-4-dehydro-6-deoxy-alpha-D-glucopyranose → dTDP-4-dehydro-beta-L-rhamnose  (system)
   Genes: WP_004605729.1

Genes: WP_004605732.1, WP_004606706.1, WP_009248668.1, WP_004605729.1